Tryptophan metabolism in Methylocystis bryophila
Subsystem of mbry_add_bio_from_modelseed (xinlia/BuildGEM), a genome-scale metabolic model of Methylocystis bryophila. It holds 16 reactions.
The model file names no subsystems; reactions are grouped by the subsystem or pathway that their identifiers have in BiGG, VMH, KEGG or MetaCyc, so a group may be only a fragment of its pathway.

- 2-Oxoadipate + NAD + CoA -> Glutaryl-CoA + NADH + CO2 in the cytosol. 2-oxoadipate dehydrogenase complex (EC 1.2.4.2, 1.8.1.4, 2.3.1.61), no gene assigned.
- O2 + L-Tryptophan -> N-Formylkynurenine in the cytosol. L-tryptophan:oxygen 2,3-oxidoreductase (decyclizing) (EC 1.13.11.11, 1.13.11.52), no gene assigned.
- Melatonin + O2 -> Formyl-N-acetyl-5-methoxykynurenamine in the cytosol. melatonin:oxygen 2,3-dioxygenase (indole-decyclizing) (EC 1.13.11.52), no gene assigned.
- 5-Hydroxykynurenamine + O2 -> Quinoline-4,6-diol + NH3 + H2O2 in the cytosol. 5-Hydroxykynurenamine:oxygen oxidoreductase(deaminating)(flavin-containing) (EC 1.4.3.4), no gene assigned.
- CO2 + 5-Hydroxykynurenamine -> 5-Hydroxykynurenine + H+ in the cytosol. 5-Hydroxykynurenamine decarboxy-lyase (EC 4.1.1.28), no gene assigned.
- 5-Hydroxy-L-tryptophan + H+ -> CO2 + Serotonin in the cytosol. 5-Hydroxy-L-tryptophan decarboxy-lyase (EC 4.1.1.28), no gene assigned.
- Serotonin + O2 -> Formyl-5-hydroxykynurenamine in the cytosol. 5-hydroxytryptamine:oxygen 2,3-dioxygenase (indole-decyclizing) (EC 1.13.11.52), no gene assigned.
- H2O + O2 + Serotonin -> 5-Hydroxyindoleacetaldehyde + NH3 + H2O2 in the cytosol. 5-Hydroxytryptamine:oxygen oxidoreductase(deaminating)(flavin-containing) (EC 1.4.3.4), no gene assigned.
- H2O + NAD + 5-Hydroxyindoleacetaldehyde -> 5-Hydroxyindoleacetate + NADH + 2 H+ in the cytosol. 5-Hydroxyindoleacetaldehyde:NAD+ oxidoreductase (EC 1.2.1.3), no gene assigned.
- O2 + 5-Hydroxy-L-tryptophan -> 5-Hydroxy-N-formylkynurenine in the cytosol. 5-hydroxy-L-tryptophan:oxygen 2,3-dioxygenase (indole-decyclizing) (EC 1.13.11.52), no gene assigned.
- 3-Hydroxykynurenamine + O2 -> Quinoline-4,8-diol + NH3 + H2O2 in the cytosol. 3-Hydroxykynurenamine:oxygen oxidoreductase(deaminating)(flavin-containing) (EC 1.4.3.4), no gene assigned.
- L-Tryptophan + H+ -> Tryptamine + CO2 in the cytosol. L-Tryptophan decarboxy-lyase (EC 4.1.1.105, 4.1.1.28), no gene assigned.
- H2O + O2 + Tryptamine -> NH3 + H2O2 + Indoleacetaldehyde in the cytosol. Tryptamine:oxygen oxidoreductase(deaminating)(flavin-containing) (EC 1.4.3.22, 1.4.3.4, 1.4.3.6), no gene assigned.
- Indoleacetaldehyde + H2O + NAD -> Indoleacetate + NADH + 2 H+ in the cytosol. Indole-3-acetaldehyde:NAD+ oxidoreductase (EC 1.2.1.3), no gene assigned.
- Indole-3-acetamide + H2O -> NH3 + Indoleacetate in the cytosol. Indole-3-acetamide amidohydrolase (EC 3.5.1.4), no gene assigned.
- 2 3-Hydroxyanthranilate + 4 O2 -> 2 O2- + Cinnavalininate + 2 H2O2 + 2 H+ in the cytosol. Hydorogen-peroxide:hydrogen-peroxide oxidoreductase (EC 1.11.1.21, 1.11.1.6), no gene assigned.